One subsystem of AGORA2 Acinetobacter baumannii OIFC0162, a genome-scale metabolic model of Acinetobacter baumannii OIFC0162, version 2.01: 5 reactions and 10 genes.

1. Aminobutyraldehyde Dehydrogenase, EC 1.2.1.-, 1.2.1.19, 1.2.1.3
   4-Aminobutanal + H2O + NAD+ -> 4-Aminobutanoate + 2 H+ + NADH  (cytosol)
   Genes: (ACIN5162_RS22675 or ACIN5162_RS05830 or ACIN5162_RS18950 or ACIN5162_RS14565 or ACIN5162_RS05640 or ACIN5162_RS12915 or ACIN5162_RS15595) or ACIN5162_RS18905

2. 4-Aminobutyraldehyde:nad[c]+ oxidoreductase, EC 1.2.1.3
   4-Aminobutanal + H2O + NADP+ <-> 4-Aminobutanoate + 2 H+ + NADPH  (cytosol)
   Genes: ACIN5162_RS14565 or ACIN5162_RS12915 or ACIN5162_RS05640 or ACIN5162_RS15595 or ACIN5162_RS22675 or ACIN5162_RS05830 or ACIN5162_RS18950

3. Aspartate 1-Decarboxylase, EC 4.1.1.11, 4.1.1.15
   L-aspartate + H+ -> beta-alanine + CO2  (cytosol)
   Genes: 903907.3.1302.peg

4. B-alanine-pyruvate aminotransferase, EC 2.6.1.18
   beta-alanine + Pyruvate <-> L-alanine + 3-oxopropanoate  (cytosol)
   Genes: ACIN5162_RS16335

5. Beta-Aminopropion Aldehyde:NAD+ Oxidoreductase
   beta-Aminopropion aldehyde + H2O + NAD+ -> beta-alanine + 2 H+ + NADH  (cytosol)
   Genes: ACIN5162_RS14565 or ACIN5162_RS05640 or ACIN5162_RS12915 or ACIN5162_RS15595 or ACIN5162_RS22675 or ACIN5162_RS05830 or ACIN5162_RS18950

Subsystem: Beta-alanine metabolism